Propanoate metabolism in Lachnoclostridium nov ERR171273
Subsystem of AGORA2 Lachnoclostridium nov ERR171273, a genome-scale metabolic model of Lachnoclostridium nov ERR171273, version 2.01. It holds 4 reactions and 9 genes.
Reactions are grouped by the subsystem they have in other AGORA2 strains.

- Acetoacetate + ATP + CoA -> Acetoacetyl-CoA + AMP + Diphosphate in the cytoplasm. Acetoacetyl Coenzyme A:Acetate Coa-Transferase (EC 6.2.1.16), encoded by unknown gene and (ERR171273.contigs.RAST.CDS.2398 or ERR171273.contigs.RAST.CDS.214 or ERR171273.contigs.RAST.CDS.2599).
- 2-Oxobutanoate + CoA -> Formate + Propanoyl-CoA in the cytoplasm. 2-Oxobutanoate formate lyase (EC 2.3.1.54), encoded by ERR171273.contigs.RAST.CDS.2832 or ERR171273.contigs.RAST.CDS.769 or ERR171273.contigs.RAST.CDS.1158 or ERR171273.contigs.RAST.CDS.2055.
- phosphate + Propanoyl-CoA -> CoA + Propanoyl phosphate in the cytoplasm. Phosphate acetyltransferase (EC 2.3.1.8), encoded by ERR171273.contigs.RAST.CDS.2093.
- ADP + Propanoyl phosphate <-> ATP + Propionate in the cytoplasm. Propionate kinase (EC 2.7.2.1), encoded by ERR171273.contigs.RAST.CDS.2092.